Serratia_liquefaciens_S38_bc38 (TheMEMOLab/SalmonMicrobialGenomeAtlas_SMGA): Glycine, serine, alanine, and threonine metabolism
Organism: Serratia liquefaciens
28 reactions and 39 genes.

reaction | equation | compartment | EC | gene rule | PMID
ASPKi: aspartate kinase, irreversible | L-aspartate + ATP → 4-Phospho-L-aspartate + ADP | cytosol | - | Serratia_liquefaciens_S38_bc38__testmultiplegenomes.RAST.CDS.3173 or Serratia_liquefaciens_S38_bc38__testmultiplegenomes.RAST.CDS.2386 or Serratia_liquefaciens_S38_bc38__testmultiplegenomes.RAST.CDS.3453 | -
ASAD: aspartate-semialdehyde dehydrogenase | L-Aspartate 4-semialdehyde + Nicotinamide adenine dinucleotide phosphate + hydrogenphosphate ⇌ 4-Phospho-L-aspartate + proton + Nicotinamide adenine dinucleotide phosphate - reduced | cytosol | 1.2.1.11 | Serratia_liquefaciens_S38_bc38__testmultiplegenomes.RAST.CDS.3287 | -
ATHRDHr: L-allo-threonine dehydrogenase | L-Allo-threonine + Nicotinamide adenine dinucleotide phosphate ⇌ L-2-amino-3-oxobutanoic acid + proton + Nicotinamide adenine dinucleotide phosphate - reduced | cytosol | 1.1.1.381 | Serratia_liquefaciens_S38_bc38__testmultiplegenomes.RAST.CDS.604 | -
AOBUTDs: L-2-amino-3-oxobutanoate decarboxylation (spontaneous) | L-2-amino-3-oxobutanoic acid + proton → ammonioacetone + Carbon dioxide | cytosol | 1.1.1.381 | Serratia_liquefaciens_S38_bc38__testmultiplegenomes.RAST.CDS.604 | -
CHOLD: choline dehydrogenase | Choline + Nicotinamide adenine dinucleotide → betaine aldehyde + proton + Nicotinamide adenine dinucleotide - reduced | cytosol | 1.1.1, 1.1.1.1 | Serratia_liquefaciens_S38_bc38__testmultiplegenomes.RAST.CDS.1475 or (Serratia_liquefaciens_S38_bc38__testmultiplegenomes.RAST.CDS.494 or Serratia_liquefaciens_S38_bc38__testmultiplegenomes.RAST.CDS.3495 or Serratia_liquefaciens_S38_bc38__testmultiplegenomes.RAST.CDS.2459 or Serratia_liquefaciens_S38_bc38__testmultiplegenomes.RAST.CDS.4195 or Serratia_liquefaciens_S38_bc38__testmultiplegenomes.RAST.CDS.3764 or Serratia_liquefaciens_S38_bc38__testmultiplegenomes.RAST.CDS.159) | -
BETALDHx: betaine-aldehyde dehydrogenase | betaine aldehyde + Water + Nicotinamide adenine dinucleotide → glycine betaine + 2 proton + Nicotinamide adenine dinucleotide - reduced | cytosol | 1.2.1.8 | Serratia_liquefaciens_S38_bc38__testmultiplegenomes.RAST.CDS.1477 | -
BETALDHy: betaine-aldehyde dehydrogenase | betaine aldehyde + Water + Nicotinamide adenine dinucleotide phosphate → glycine betaine + 2 proton + Nicotinamide adenine dinucleotide phosphate - reduced | cytosol | 1.2.1.8 | Serratia_liquefaciens_S38_bc38__testmultiplegenomes.RAST.CDS.1477 | -
D_PROHOX: pro-D[c]:oxygen oxidoreductase (deaminating) | O2 + D-proline → 1-pyrroline-2-carboxylate + Hydrogen peroxide + proton | cytosol | - | Serratia_liquefaciens_S38_bc38__testmultiplegenomes.RAST.CDS.1124 | -
HSDx: homoserine dehydrogenase (NADH) | L-homoserine + Nicotinamide adenine dinucleotide ⇌ L-Aspartate 4-semialdehyde + proton + Nicotinamide adenine dinucleotide - reduced | cytosol | - | Serratia_liquefaciens_S38_bc38__testmultiplegenomes.RAST.CDS.3173 or Serratia_liquefaciens_S38_bc38__testmultiplegenomes.RAST.CDS.2386 | -
HSDy: homoserine dehydrogenase (NADPH) | L-homoserine + Nicotinamide adenine dinucleotide phosphate ⇌ L-Aspartate 4-semialdehyde + proton + Nicotinamide adenine dinucleotide phosphate - reduced | cytosol | 1.1.1.3 | Serratia_liquefaciens_S38_bc38__testmultiplegenomes.RAST.CDS.3173 or Serratia_liquefaciens_S38_bc38__testmultiplegenomes.RAST.CDS.2386 | -
HSK: homoserine kinase | ATP + L-homoserine → ADP + proton + O-phosphonato-L-homoserine(2-) | cytosol | 2.7.1.39 | Serratia_liquefaciens_S38_bc38__testmultiplegenomes.RAST.CDS.2385 | -
THRS: Threonine Synthase | Water + O-phosphonato-L-homoserine(2-) → hydrogenphosphate + L-threonine | cytosol | 4.2.3.1 | Serratia_liquefaciens_S38_bc38__testmultiplegenomes.RAST.CDS.2384 | -
THRAi: Threonine aldolase | L-threonine → Acetaldehyde + Glycine | cytosol | - | Serratia_liquefaciens_S38_bc38__testmultiplegenomes.RAST.CDS.1330 | -
ALAS: 5-aminolevulinate synthase | Glycine + proton + Succinyl-CoA → 5-Amino-4-oxopentanoate + Carbon dioxide + Coenzyme A | cytosol | - | Serratia_liquefaciens_S38_bc38__testmultiplegenomes.RAST.CDS.1135 | -
GCCa: glycine-cleavage complex | Glycine + proton + Lipoylprotein → S-Aminomethyldihydrolipoylprotein + Carbon dioxide | cytosol | 1.4.4.2 | Serratia_liquefaciens_S38_bc38__testmultiplegenomes.RAST.CDS.3935 | -
GCCb: glycine cleavage complex | S-Aminomethyldihydrolipoylprotein + 5,6,7,8-Tetrahydrofolate → Dihydrolipolprotein + 5,10-Methylenetetrahydrofolate + Ammonium | cytosol | 2.1.2.10 | Serratia_liquefaciens_S38_bc38__testmultiplegenomes.RAST.CDS.3933 and Serratia_liquefaciens_S38_bc38__testmultiplegenomes.RAST.CDS.3934 | -
GCCc: glycine-cleavage complex | Dihydrolipolprotein + Nicotinamide adenine dinucleotide → proton + Lipoylprotein + Nicotinamide adenine dinucleotide - reduced | cytosol | 1.8.1.4 | Serratia_liquefaciens_S38_bc38__testmultiplegenomes.RAST.CDS.3838 or Serratia_liquefaciens_S38_bc38__testmultiplegenomes.RAST.CDS.3183 | -
GLYATi: glycine C-acetyltransferase irreversible | Acetyl-CoA + Glycine → L-2-amino-3-oxobutanoic acid + Coenzyme A | cytosol | - | Serratia_liquefaciens_S38_bc38__testmultiplegenomes.RAST.CDS.3131 | -
THRD: L-threonine dehydrogenase | Nicotinamide adenine dinucleotide + L-threonine → L-2-amino-3-oxobutanoic acid + proton + Nicotinamide adenine dinucleotide - reduced | cytosol | 1.1.1.103 | Serratia_liquefaciens_S38_bc38__testmultiplegenomes.RAST.CDS.3132 | -
THRD_L: L-Threonine Deaminase | L-threonine → 2-Oxobutanoate + Ammonium | cytosol | 4.3.1.19 | Serratia_liquefaciens_S38_bc38__testmultiplegenomes.RAST.CDS.3204 | -
PGCDr: 3-Phospho-D-glycerateNAD+ 2-oxidoreductase | 3-Phospho-D-glycerate + Nicotinamide adenine dinucleotide ⇌ 3-phosphonatooxypyruvate(3-) + proton + Nicotinamide adenine dinucleotide - reduced | cytosol | - | Serratia_liquefaciens_S38_bc38__testmultiplegenomes.RAST.CDS.3976 or Serratia_liquefaciens_S38_bc38__testmultiplegenomes.RAST.CDS.1698 or Serratia_liquefaciens_S38_bc38__testmultiplegenomes.RAST.CDS.384 or Serratia_liquefaciens_S38_bc38__testmultiplegenomes.RAST.CDS.3926 or Serratia_liquefaciens_S38_bc38__testmultiplegenomes.RAST.CDS.391 | -
PSERT: Phosphoserine Transaminase | 3-phosphonatooxypyruvate(3-) + L-glutamate → 2-Oxoglutarate + O-Phospho-L-serine | cytosol | 2.6.1.52 | Serratia_liquefaciens_S38_bc38__testmultiplegenomes.RAST.CDS.1292 | -
PSP_L: Phosphoserine Phosphatase (L-Serine) | Water + O-Phospho-L-serine → hydrogenphosphate + L-serine | cytosol | 3.1.3.3 | Serratia_liquefaciens_S38_bc38__testmultiplegenomes.RAST.CDS.1371 or Serratia_liquefaciens_S38_bc38__testmultiplegenomes.RAST.CDS.2405 | -
GHMT2: glycine hydroxymethyltransferase | L-serine + 5,6,7,8-Tetrahydrofolate → Glycine + Water + 5,10-Methylenetetrahydrofolate | cytosol | - | Serratia_liquefaciens_S38_bc38__testmultiplegenomes.RAST.CDS.4215 | -
SPTc: serine-pyruvate aminotransferase | Pyruvate + L-serine ⇌ L-alanine + 3-hydroxypyruvate | cytosol | 2.6.1.51 | Serratia_liquefaciens_S38_bc38__testmultiplegenomes.RAST.CDS.2152 | -
GLYD: glycerate dehydrogenase | proton + 3-hydroxypyruvate + Nicotinamide adenine dinucleotide - reduced ⇌ D-glycerate + Nicotinamide adenine dinucleotide | cytosol | - | Serratia_liquefaciens_S38_bc38__testmultiplegenomes.RAST.CDS.1017 | -
SERD_D: d_Serine deaminase | D-serine → Ammonium + Pyruvate | cytosol | 4.3.1.18 | Serratia_liquefaciens_S38_bc38__testmultiplegenomes.RAST.CDS.2549 or Serratia_liquefaciens_S38_bc38__testmultiplegenomes.RAST.CDS.372 | -
THRA2i: L-allo-Threonine Aldolase | L-Allo-threonine → Acetaldehyde + Glycine | cytosol | - | Serratia_liquefaciens_S38_bc38__testmultiplegenomes.RAST.CDS.1330 | -